One subsystem of AAA028A23Balanced (celawson87/reverseEcology), a genome-scale metabolic model of an organism or community that the file does not name: 3 reactions and 3 genes.

1. UTP:N-acetyl-alpha-D-glucosamine-1-phosphate uridylyltransferase, EC 2.7.7.23
   N-Acetyl-D-glucosamine1-phosphate + UTP <=> PPi + UDP-N-acetylglucosamine  (cytoplasm)
   Genes: kb|g.236164.CDS.271 and kb|g.236164.CDS.271

2. Phosphoenolpyruvate:UDP-N-acetyl-D-glucosamine, EC 2.5.1.7
   Phosphoenolpyruvate + UDP-N-acetylglucosamine <=> H+ + Phosphate + UDP-N-acetylglucosamine enolpyruvate  (cytoplasm)
   Genes: kb|g.236164.CDS.338

3. UDP-N-acetylmuramate:NADP+ oxidoreductase, EC 1.1.1.158
   NADP + UDP-MurNAc <=> H+ + NADPH + UDP-N-acetylglucosamine enolpyruvate  (cytoplasm)
   Genes: kb|g.236164.CDS.436

Genes: kb|g.236164.CDS.338, kb|g.236164.CDS.271, kb|g.236164.CDS.436

Subsystem: Peptidoglycan Biosynthesis|UDP-N-acetylmuramate from Fructose-6-phosphate Biosynthesis|Peptidoglycan Biosynthesis 2